Metabolic pathways - Alloyangia pacifica (part 7 of 9)
KEGG pathway ypac01100
Organism: Alloyangia pacifica (Prokaryotes > Bacteria > Alphaproteobacteria > Alloyangia)
The steps and any description are KEGG's general ones. This genome's genes are matched to them by orthology.
Only part of this genome's gene assignments is listed here.

[Further reactions]
  Pyruvate <=> (S)-Lactate. (S)-Lactate + NAD+ <=> Pyruvate + NADH + H+ (R00703, EC 1.1.1.27). Catalysed by L-lactate dehydrogenase: CEW88_12490.
  Pyruvate <=> L-Cysteine. L-Cysteine + H2O <=> Hydrogen sulfide + Pyruvate + Ammonia (R00782, EC 4.4.1.13). Catalysed by cysteine-S-conjugate beta-lyase: CEW88_01625.
  L-Cystine <=> Thiocysteine. L-Cystine + H2O <=> Pyruvate + Ammonia + Thiocysteine (R02408, EC 4.4.1.13). Catalysed by cysteine-S-conjugate beta-lyase: CEW88_01625.
  L-Cysteate <=> 3-Sulfopyruvate. L-Cysteate + 2-Oxoglutarate <=> 3-Sulfopyruvate + L-Glutamate (R02433, EC 2.6.1.1). Catalysed by aspartate aminotransferase: CEW88_15195; aspartate aminotransferase: CEW88_14530.
  Pyruvate <=> D-Alanine. D-Alanine + 2-Oxoglutarate <=> Pyruvate + D-Glutamate (R01148, EC 2.6.1.21). Catalysed by D-alanine transaminase: CEW88_13320.
  D-Alanine <=> D-Alanyl-D-alanine. ATP + 2 D-Alanine <=> ADP + Orthophosphate + D-Alanyl-D-alanine (R01150, EC 6.3.2.4). Catalysed by D-alanine-D-alanine ligase: CEW88_05075.
  Pyruvate <=> D-Alanine. D-Amino acid + Pyruvate <=> 2-Oxo acid + D-Alanine (R01344, EC 2.6.1.21). Catalysed by D-alanine transaminase: CEW88_13320.
  Pyruvate <=> Mercaptopyruvate. Mercaptopyruvate + Thioredoxin <=> Hydrogen sulfide + Pyruvate + Thioredoxin disulfide (R03105, EC 2.8.1.2). Catalysed by thiosulfate/3-mercaptopyruvate sulfurtransferase: CEW88_14525, CEW88_14625.
  3-Sulfinylpyruvate <=> 3-Sulfino-L-alanine. 3-Sulfino-L-alanine + 2-Oxoglutarate <=> 3-Sulfinylpyruvate + L-Glutamate (R02619, EC 2.6.1.1). Catalysed by aspartate aminotransferase: CEW88_15195; aspartate aminotransferase: CEW88_14530.
  L-Cysteine + [Enzyme]-cysteine <=> [Enzyme]-S-sulfanylcysteine. [Enzyme]-cysteine + L-Cysteine <=> [Enzyme]-S-sulfanylcysteine + L-Alanine (R07460, EC 2.8.1.7). Catalysed by cysteine desulfurase: CEW88_09360.
  Taurine <=> Sulfoacetaldehyde. Taurine + Pyruvate <=> Sulfoacetaldehyde + L-Alanine (R05652, EC 2.6.1.77). Catalysed by taurine-pyruvate aminotransferase: CEW88_11285.
  Mercaptopyruvate <=> L-Cysteine. L-Cysteine + 2-Oxoglutarate <=> Mercaptopyruvate + Glutamate (R00896, EC 2.6.1.1). Catalysed by aspartate aminotransferase: CEW88_15195; aspartate aminotransferase: CEW88_14530.
  Phosphoenolpyruvate <=> Pyruvate. Nucleoside triphosphate + Pyruvate <=> NDP + Phosphoenolpyruvate (R02320, EC 2.7.1.40). Catalysed by pyruvate kinase: pyk.
  Oxaloacetate <=> L-Aspartate. L-Aspartate + H2O + Oxygen <=> Oxaloacetate + Ammonia + Hydrogen peroxide (R00357, EC 1.4.3.16). Catalysed by L-aspartate oxidase: CEW88_22680.
  Glycine + Glyoxylate <=> D-erythro-3-Hydroxyaspartate. D-erythro-3-Hydroxyaspartate <=> Glycine + Glyoxylate (R09718, EC 4.1.3.41). Catalysed by 3-hydroxy-D-aspartate aldolase: CEW88_20000.
  Glyoxylate <=> Glycolate. Glycolate + NAD+ <=> Glyoxylate + NADH + H+ (R00717, EC 1.1.1.26). Catalysed by glyoxylate reductase: CEW88_00210.
  2-Oxoglutarate <=> Succinyl-CoA. 2-Oxoglutarate + CoA + NAD+ <=> Succinyl-CoA + CO2 + NADH + H+ (R08549, EC 1.2.1.105). Catalysed by 2-oxoglutarate dehydrogenase E1 component: CEW88_11210; dihydrolipoyl dehydrogenase: lpdA; 2-oxoglutarate dehydrogenase E2 component (dihydrolipoamide succinyltransferase): CEW88_11215.
  D-Glutamate <=> D-Glutamine. D-Glutamine + H2O <=> D-Glutamate + Ammonia (R01579, EC 3.5.1.2). Catalysed by phosphoribosylformylglycinamidine synthase subunit PurQ / glutaminase: CEW88_08310.
  5'-Methylthioadenosine <=> 5'-S-Methyl-5'-thioinosine. 5'-Methylthioadenosine + H2O <=> 5'-S-Methyl-5'-thioinosine + Ammonia (R09660, EC 3.5.4.31). Catalysed by 5-methylthioadenosine/S-adenosylhomocysteine deaminase: CEW88_20305.
  Succinate semialdehyde <=> 2,4-Dihydroxyhept-2-enedioate. Succinate semialdehyde + Pyruvate <=> 2,4-Dihydroxyhept-2-enedioate (R01647, EC 4.1.2.52). Catalysed by 4-hydroxy-2-oxoheptanedioate aldolase: CEW88_08135.
  2-Hydroxy-6-oxoocta-2,4,7-trienoate <=> 3-Vinylcatechol. 3-Vinylcatechol + Oxygen <=> 2-Hydroxy-6-oxoocta-2,4,7-trienoate (R05404, EC 1.13.11.2). Catalysed by catechol 2,3-dioxygenase: CEW88_04040.
  2-Methylpropanoyl-CoA <=> 2-Methylprop-2-enoyl-CoA. 2-Methylpropanoyl-CoA + Acceptor <=> 2-Methylprop-2-enoyl-CoA + Reduced acceptor (R02661, EC 1.3.8.7). Catalysed by acyl-CoA dehydrogenase: CEW88_20170.
  2-Methylprop-2-enoyl-CoA <=> (S)-3-Hydroxyisobutyryl-CoA. 2-Methylprop-2-enoyl-CoA + H2O <=> (S)-3-Hydroxyisobutyryl-CoA (R04224, EC 4.2.1.17). Catalysed by 3-hydroxyacyl-CoA dehydrogenase / enoyl-CoA hydratase / 3-hydroxybutyryl-CoA epimerase: CEW88_11080.
  (S)-3-Hydroxyisobutyrate <=> (S)-Methylmalonate semialdehyde. (S)-3-Hydroxyisobutyrate + NAD+ <=> (S)-Methylmalonate semialdehyde + NADH + H+ (R05066, EC 1.1.1.31). Catalysed by 3-hydroxyisobutyrate dehydrogenase: mmsB (CEW88_07205), CEW88_08140, CEW88_16070.
  (S)-Methylmalonate semialdehyde <=> Propanoyl-CoA. (S)-Methylmalonate semialdehyde + CoA + NAD+ <=> Propanoyl-CoA + CO2 + NADH + H+ (R00935, EC 1.2.1.27). Catalysed by malonate-semialdehyde dehydrogenase (acetylating) / methylmalonate-semialdehyde dehydrogenase: mmsA.
  (S)-Methylmalonate semialdehyde <=> Methylmalonate. (S)-Methylmalonate semialdehyde + NAD+ + H2O <=> Methylmalonate + NADH + H+ (R03869, EC 1.2.1.3). Catalysed by aldehyde dehydrogenase (NAD+): CEW88_12450, CEW88_13950, CEW88_14550, CEW88_16075, CEW88_19170, CEW88_21110.
  D-Phenylalanine <=> Phenylpyruvate. D-Phenylalanine + H2O + Quinone <=> Phenylpyruvate + Ammonia + Hydroquinone (R01374, EC 1.4.5.1). Catalysed by D-amino-acid dehydrogenase: CEW88_04280.
  D-Phenylalanine <=> Phenylpyruvate. D-Phenylalanine + 2-Oxoglutarate <=> Phenylpyruvate + D-Glutamate (R01582, EC 2.6.1.21). Catalysed by D-alanine transaminase: CEW88_13320.
  2-Phenylacetamide <=> Phenylacetic acid. 2-Phenylacetamide + H2O <=> Phenylacetic acid + Ammonia (R02540, EC 3.5.1.4). Catalysed by amidase: CEW88_09700, CEW88_18475.
  3-Fumarylpyruvate <=> Fumarate + Pyruvate. 3-Fumarylpyruvate + H2O <=> Fumarate + Pyruvate (R01085, EC 3.7.1.20). Catalysed by fumarylpyruvate hydrolase: CEW88_16725.
  L-Phenylalanine <=> 2-Phenylacetamide. L-Phenylalanine + Oxygen <=> 2-Phenylacetamide + CO2 (R00698, EC 1.11.1.21). Catalysed by catalase-peroxidase: katG (CEW88_17040), katG (CEW88_17120).
  4-Hydroxyphenylacetate <=> 3,4-Dihydroxyphenylacetate. 4-Hydroxyphenylacetate + Oxygen + NADH + H+ <=> 3,4-Dihydroxyphenylacetate + NAD+ + H2O (R02698, EC 1.14.14.9). Catalysed by flavin reductase (NADH): CEW88_22145.
  Mandelonitrile <=> Prunasin. Prunasin + H2O <=> Mandelonitrile + D-Glucose (R02558, EC 3.2.1.21). Catalysed by beta-glucosidase: CEW88_07100.
  Prunasin <=> Amygdalin. Prunasin + D-Glucose <=> Amygdalin + H2O (R02985, EC 3.2.1.21). Catalysed by beta-glucosidase: CEW88_07100.
  Quercetin <=> Isoquercitrin. Isoquercitrin + H2O <=> Quercetin + beta-D-Glucose (R13065, EC 3.2.1.21). Catalysed by beta-glucosidase: CEW88_07100.
  Ferulate <=> Feruloyl-CoA. Ferulate + CoA + ATP <=> Feruloyl-CoA + Products of ATP breakdown (R05744, EC 6.2.1.34). Catalysed by trans-feruloyl-CoA synthase: CEW88_03010.
  4-Coumaryl alcohol <=> p-Hydroxyphenyl lignin (R04007, EC 1.11.1.21). Catalysed by catalase-peroxidase: katG.
  Coniferyl alcohol <=> Guaiacyl lignin (R02596, EC 1.11.1.21). Catalysed by catalase-peroxidase: katG.
  Sinapyl alcohol <=> Syringyl lignin (R03919, EC 1.11.1.21). Catalysed by catalase-peroxidase: katG.
  Itaconate <=> Itaconyl-CoA. ATP + Itaconate + CoA <=> ADP + Orthophosphate + Itaconyl-CoA (R02404, EC 6.2.1.5). Catalysed by succinyl-CoA synthetase alpha subunit: CEW88_11205; succinyl-CoA synthetase beta subunit: CEW88_11200.
  D-Ribulose 5-phosphate <=> D-Ribulose. ATP + D-Ribulose <=> ADP + D-Ribulose 5-phosphate (R01526, EC 2.7.1.47). Catalysed by D-ribulokinase: CEW88_19340.
  GTP <=> GMP. GTP + H2O <=> GMP + Diphosphate (R00426, EC 3.6.1.9). Catalysed by nucleoside triphosphate diphosphatase: CEW88_09520.
  GTP <=> Guanosine 3'-diphosphate 5'-triphosphate. ATP + GTP <=> AMP + Guanosine 3'-diphosphate 5'-triphosphate (R00429, EC 2.7.6.5). Catalysed by GTP diphosphokinase / guanosine-3',5'-bis(diphosphate) 3'-diphosphatase: CEW88_01580.
  Guanosine 3'-diphosphate 5'-triphosphate <=> Guanosine 3',5'-bis(diphosphate). Guanosine 3'-diphosphate 5'-triphosphate + H2O <=> Guanosine 3',5'-bis(diphosphate) + Orthophosphate (R03409, EC 3.6.1.11, 3.6.1.40). Catalysed by exopolyphosphatase / guanosine-5'-triphosphate,3'-diphosphate pyrophosphatase: CEW88_06185, CEW88_13690.
  Guanosine 3',5'-bis(diphosphate) <=> GDP. Guanosine 3',5'-bis(diphosphate) + H2O <=> GDP + Diphosphate (R00336, EC 3.1.7.2). Catalysed by GTP diphosphokinase / guanosine-3',5'-bis(diphosphate) 3'-diphosphatase: CEW88_01580.
  GDP <=> GTP. GTP + Pyruvate <=> GDP + Phosphoenolpyruvate (R00430, EC 2.7.1.40). Catalysed by pyruvate kinase: pyk.
  GTP <=> 3',5'-Cyclic GMP. GTP <=> 3',5'-Cyclic GMP + Diphosphate (R00434, EC 4.6.1.1). Catalysed by adenylate cyclase: CEW88_10250, CEW88_14670, CEW88_17435, CEW88_24230.
  Guanine <=> GMP. GMP + Diphosphate <=> Guanine + 5-Phospho-alpha-D-ribose 1-diphosphate (R01229, EC 2.4.2.22, 2.4.2.8). Catalysed by hypoxanthine phosphoribosyltransferase: hpt (CEW88_08220); xanthine phosphoribosyltransferase: CEW88_07595.
  Xanthine <=> Xanthosine 5'-phosphate. Xanthosine 5'-phosphate + Diphosphate <=> Xanthine + 5-Phospho-alpha-D-ribose 1-diphosphate (R02142, EC 2.4.2.22, 2.4.2.8). Catalysed by hypoxanthine phosphoribosyltransferase: hpt; xanthine phosphoribosyltransferase: CEW88_07595.
  Xanthosine 5'-phosphate <=> Xanthosine. Xanthosine 5'-phosphate + H2O <=> Xanthosine + Orthophosphate (R02719, EC 3.1.3.5). Catalysed by 5'/3'-nucleotidase: CEW88_17750; 5'-nucleotidase / UDP-sugar diphosphatase: CEW88_03230.
  Xanthosine <=> Xanthine. Xanthosine + Orthophosphate <=> Xanthine + alpha-D-Ribose 1-phosphate (R02297, EC 2.4.2.1). Catalysed by purine-nucleoside phosphorylase: deoD.
  dGTP <=> dGMP. dGTP + H2O <=> dGMP + Diphosphate (R01855, EC 3.6.1.-). Catalysed by XTP/dITP diphosphohydrolase: rdgB (CEW88_00570).
  dGTP <=> Deoxyguanosine. dGTP + H2O <=> Deoxyguanosine + Triphosphate (R01856, EC 3.1.5.1). Catalysed by dGTPase: CEW88_01790, CEW88_06565.
  Deoxyguanosine <=> dGMP. dGMP + H2O <=> Deoxyguanosine + Orthophosphate (R01968, EC 3.1.3.5, 3.1.3.89). Catalysed by 5'/3'-nucleotidase: CEW88_17750; 5'-nucleotidase: CEW88_00320; 5'-nucleotidase / UDP-sugar diphosphatase: CEW88_03230.
  Deoxyguanosine <=> Guanine. Deoxyguanosine + Orthophosphate <=> Guanine + 2-Deoxy-D-ribose 1-phosphate (R01969, EC 2.4.2.1). Catalysed by purine-nucleoside phosphorylase: deoD.
  Dihydrofolate <=> Folate. Dihydrofolate + NAD+ <=> Folate + NADH + H+ (R02235, EC 1.5.1.3). Catalysed by dihydrofolate reductase: CEW88_15145.
  Folate <=> Tetrahydrofolate. Tetrahydrofolate + 2 NAD+ <=> Folate + 2 NADH + 2 H+ (R00937, EC 1.5.1.3). Catalysed by dihydrofolate reductase: CEW88_15145.
  Tetrahydrofolate <=> 10-Formyltetrahydrofolate. 10-Formyltetrahydrofolate + H2O <=> Formate + Tetrahydrofolate (R00944, EC 3.5.1.10). Catalysed by formyltetrahydrofolate deformylase: purU (CEW88_05510), purU (CEW88_15945).
  Folinic acid <=> 5,10-Methenyltetrahydrofolate. ATP + Folinic acid + H+ <=> ADP + Orthophosphate + 5,10-Methenyltetrahydrofolate (R02301, EC 6.3.3.2). Catalysed by 5-formyltetrahydrofolate cyclo-ligase: CEW88_04695.
  Tetrahydrofolate <=> 10-Formyltetrahydrofolate. L-Methionyl-tRNA + 10-Formyltetrahydrofolate <=> Tetrahydrofolate + N-Formylmethionyl-tRNA (R03940, EC 2.1.2.9). Catalysed by methionyl-tRNA formyltransferase: CEW88_01645.
  Tetrahydrofolate <=> 5,10-Methenyltetrahydrofolate. 5'-Phosphoribosylglycinamide + 5,10-Methenyltetrahydrofolate + H2O <=> 5'-Phosphoribosyl-N-formylglycinamide + Tetrahydrofolate (R04326, EC 2.1.2.2). Catalysed by phosphoribosylglycinamide formyltransferase 1: CEW88_07245.
  Folate <=> Tetrahydrofolate. Tetrahydrofolate + 2 NADP+ <=> Folate + 2 NADPH + 2 H+ (R00940, EC 1.5.1.3). Catalysed by dihydrofolate reductase: CEW88_15145.
  Dihydrofolate <=> Folate. Dihydrofolate + NADP+ <=> Folate + NADPH + H+ (R02236, EC 1.5.1.3). Catalysed by dihydrofolate reductase: CEW88_15145.
  L-Methionine <=> Methanethiol. O-Acetyl-L-homoserine + Methanethiol <=> L-Methionine + Acetate (R00651, EC 2.5.1.49). Catalysed by O-acetylhomoserine (thiol)-lyase: CEW88_21330.
  Thiosulfate <=> Sulfite. Thiosulfate + Cyanide ion <=> Sulfite + Thiocyanate (R01931, EC 2.8.1.1). Catalysed by thiosulfate/3-mercaptopyruvate sulfurtransferase: CEW88_14525, CEW88_14625.
  AMP <=> Adenine. AMP + H2O <=> Adenine + D-Ribose 5-phosphate (R00182, EC 3.2.2.4). Catalysed by AMP nucleosidase: CEW88_11300.
  Adenosine <=> Adenine. Adenosine + Orthophosphate <=> Adenine + alpha-D-Ribose 1-phosphate (R01561, EC 2.4.2.1). Catalysed by purine-nucleoside phosphorylase: deoD; purine-nucleoside/S-methyl-5'-thioadenosine phosphorylase / adenosine deaminase: CEW88_02805.
  AMP <=> Adenine. AMP + Diphosphate <=> Adenine + 5-Phospho-alpha-D-ribose 1-diphosphate (R00190, EC 2.4.2.7). Catalysed by adenine phosphoribosyltransferase: CEW88_10660.
  ATP <=> AMP. ATP + H2O <=> AMP + Diphosphate (R00087, EC 3.6.1.9). Catalysed by nucleoside triphosphate diphosphatase: CEW88_09520.
  ATP <=> 3',5'-Cyclic AMP. ATP <=> 3',5'-Cyclic AMP + Diphosphate (R00089, EC 4.6.1.1). Catalysed by adenylate cyclase: CEW88_10250, CEW88_14670, CEW88_17435, CEW88_24230.
  dATP <=> dADP. dATP + Pyruvate <=> dADP + Phosphoenolpyruvate (R01138, EC 2.7.1.40). Catalysed by pyruvate kinase: pyk.
  dADP <=> dAMP. ATP + dAMP <=> ADP + dADP (R01547, EC 2.7.4.3). Catalysed by adenylate kinase: CEW88_02375, CEW88_05940.
  dAMP <=> Deoxyadenosine. dAMP + H2O <=> Deoxyadenosine + Orthophosphate (R02088, EC 3.1.3.5, 3.1.3.89). Catalysed by 5'/3'-nucleotidase: CEW88_17750; 5'-nucleotidase: CEW88_00320; 5'-nucleotidase / UDP-sugar diphosphatase: CEW88_03230.
  Deoxyadenosine <=> Deoxyinosine. Deoxyadenosine + H2O <=> Deoxyinosine + Ammonia (R02556, EC 3.5.4.4). Catalysed by adenosine deaminase: CEW88_14710.
  Deoxyadenosine <=> Adenine. Deoxyadenosine + Orthophosphate <=> Adenine + 2-Deoxy-D-ribose 1-phosphate (R02557, EC 2.4.2.1). Catalysed by purine-nucleoside phosphorylase: deoD.
  Sulfite <=> Sulfate. Sulfite + Quinone + H2O <=> Sulfate + Hydroquinone (R11487, EC 1.8.5.6). Catalysed by sulfite dehydrogenase (quinone) subunit SoeA: CEW88_00080.
  Cob(I)yrinate a,c diamide <=> Adenosyl cobyrinate a,c diamide. Cob(I)yrinate a,c diamide + ATP <=> Adenosyl cobyrinate a,c diamide + Triphosphate (R05220, EC 2.5.1.17). Catalysed by cob(I)alamin adenosyltransferase: CEW88_12380; cob(I)alamin adenosyltransferase: cobO.
  1-(5'-Phosphoribosyl)-5-amino-4-imidazolecarboxamide <=> 5-Amino-4-imidazolecarboxyamide. 1-(5'-Phosphoribosyl)-5-amino-4-imidazolecarboxamide + Diphosphate <=> 5-Amino-4-imidazolecarboxyamide + 5-Phospho-alpha-D-ribose 1-diphosphate (R04378, EC 2.4.2.7). Catalysed by adenine phosphoribosyltransferase: CEW88_10660.
  Hypoxanthine <=> Adenine. Adenine + H2O <=> Hypoxanthine + Ammonia (R01244, EC 3.5.4.2). Catalysed by adenine deaminase: ade (CEW88_01705), CEW88_17125.
  Hypoxanthine <=> Deoxyinosine. Deoxyinosine + Orthophosphate <=> Hypoxanthine + 2-Deoxy-D-ribose 1-phosphate (R02748, EC 2.4.2.1). Catalysed by purine-nucleoside phosphorylase: deoD.
  IMP <=> Hypoxanthine. IMP + Diphosphate <=> Hypoxanthine + 5-Phospho-alpha-D-ribose 1-diphosphate (R01132, EC 2.4.2.8). Catalysed by hypoxanthine phosphoribosyltransferase: hpt.
  Dimethylallyl diphosphate <=> tRNA containing 6-isopentenyladenosine. Dimethylallyl diphosphate + tRNA adenine <=> Diphosphate + tRNA containing 6-isopentenyladenosine (R01122, EC 2.5.1.75). Catalysed by tRNA dimethylallyltransferase: CEW88_08395.
  3-Methyl-2-oxobutanoic acid <=> L-Valine. L-Valine + H2O + NAD+ <=> 3-Methyl-2-oxobutanoic acid + Ammonia + NADH + H+ (R01434, EC 1.4.1.9). Catalysed by leucine dehydrogenase: CEW88_14815.
  (S)-3-Methyl-2-oxopentanoic acid <=> L-Isoleucine. L-Isoleucine + NAD+ + H2O <=> (S)-3-Methyl-2-oxopentanoic acid + Ammonia + NADH + H+ (R02196, EC 1.4.1.9). Catalysed by leucine dehydrogenase: CEW88_14815.
  alpha-D-Glucose <=> D-Fructose (R00878, EC 5.3.1.5). Catalysed by xylose isomerase: xylA (CEW88_14860), xylA (CEW88_18410).
  D-Fructose <=> D-Fructose 6-phosphate. ATP + D-Fructose <=> ADP + D-Fructose 6-phosphate (R00760, EC 2.7.1.4). Catalysed by fructokinase: CEW88_12135.
  D-Fructose 1-phosphate <=> Glycerone phosphate. D-Fructose 1-phosphate <=> Glycerone phosphate + D-Glyceraldehyde (R02568, EC 4.1.2.13). Catalysed by fructose-bisphosphate aldolase, class I: CEW88_08110.
  D-Mannose <=> D-Mannose 6-phosphate. Protein N(pi)-phospho-L-histidine + D-Mannose <=> Protein histidine + D-Mannose 6-phosphate (R02630, EC 2.7.1.191). Catalysed by mannose PTS system EIIA component: CEW88_12530.
  alpha-D-Glucose <=> beta-D-Glucose (R01602, EC 5.1.3.3). Catalysed by aldose 1-epimerase: CEW88_14245.
  beta-D-Glucose <=> beta-D-Glucose 6-phosphate. ATP + beta-D-Glucose <=> ADP + beta-D-Glucose 6-phosphate (R01600, EC 2.7.1.2). Catalysed by glucokinase: CEW88_07095.
  CTP <=> CMP. CTP + H2O <=> CMP + Diphosphate (R00515, EC 3.6.1.9). Catalysed by nucleoside triphosphate diphosphatase: CEW88_09520.
  CMP <=> Cytidine. CMP + H2O <=> Cytidine + Orthophosphate (R00511, EC 3.1.3.5). Catalysed by 5'/3'-nucleotidase: CEW88_17750; 5'-nucleotidase / UDP-sugar diphosphatase: CEW88_03230.
  Cytidine <=> Uridine. Cytidine + H2O <=> Uridine + Ammonia (R01878, EC 3.5.4.5). Catalysed by cytidine deaminase: CEW88_14695.
  Uracil <=> Cytosine. Cytosine + H2O <=> Uracil + Ammonia (R00974, EC 3.5.4.1). Catalysed by cytosine/creatinine deaminase: CEW88_05565, CEW88_09840, CEW88_16615, CEW88_20410.
  Uracil <=> Pseudouridine 5'-phosphate. Uracil + D-Ribose 5-phosphate <=> Pseudouridine 5'-phosphate + H2O (R01055, EC 4.2.1.70). Catalysed by pseudouridylate synthase: CEW88_07370.
  CDP <=> CMP. ATP + CMP <=> ADP + CDP (R00512, EC 2.7.4.25). Catalysed by CMP/dCMP kinase: CEW88_14645.
  dCTP <=> dUTP. dCTP + H2O <=> dUTP + Ammonia (R02325, EC 3.5.4.13). Catalysed by dCTP deaminase: CEW88_06610.
  dUDP <=> dUMP. ATP + dUMP <=> ADP + dUDP (R02098, EC 2.7.4.9). Catalysed by dTMP kinase: tmk.
  (S)-5-Amino-3-oxohexanoic acid <=> L-3-Aminobutyryl-CoA. (S)-5-Amino-3-oxohexanoic acid + Acetyl-CoA <=> L-3-Aminobutyryl-CoA + Acetoacetate (R10564, EC 2.3.1.247). Catalysed by 3-keto-5-aminohexanoate cleavage enzyme: CEW88_21120.
  D-Lysine <=> 6-Amino-2-oxohexanoate. D-Lysine + 2-Oxo acid <=> 6-Amino-2-oxohexanoate + D-Amino acid (R02851, EC 2.6.1.21). Catalysed by D-alanine transaminase: CEW88_13320.
  L-Serine <=> Dehydroalanine. L-Serine <=> Dehydroalanine + H2O (R00590, EC 4.3.1.17). Catalysed by L-serine dehydratase: CEW88_09800.
  L-Serine <=> 5,10-Methylenetetrahydromethanopterin. L-Serine + 5,6,7,8-Tetrahydromethanopterin <=> 5,10-Methylenetetrahydromethanopterin + Glycine + H2O (R09099, EC 2.1.2.1). Catalysed by glycine hydroxymethyltransferase: glyA.
  N-Acetyl-D-glucosamine <=> N-Acetyl-alpha-D-glucosamine 1-phosphate. N-Acetyl-D-glucosamine + ATP <=> N-Acetyl-alpha-D-glucosamine 1-phosphate + ADP (R08968, EC 2.7.1.162, 2.7.1.-). Catalysed by N-acetylmuramate 1-kinase: CEW88_00355.
  Chitobiose <=> N-Acetyl-D-glucosamine. Chitobiose + H2O <=> 2 N-Acetyl-D-glucosamine (R00022, EC 3.2.1.52). Catalysed by beta-N-acetylhexosaminidase: CEW88_06585.
  Uroporphyrinogen I <=> Coproporphyrinogen I. Uroporphyrinogen I <=> Coproporphyrinogen I + 4 CO2 (R04972, EC 4.1.1.37). Catalysed by uroporphyrinogen decarboxylase: CEW88_17550.
  Heme <=> Heme O. Heme + H2O + trans,trans-Farnesyl diphosphate <=> Heme O + Diphosphate (R07411, EC 2.5.1.141). Catalysed by heme o synthase: CEW88_10710.
  Heme O <=> Heme A. Heme O + H2O + 2 Acceptor <=> Heme A + 2 Reduced acceptor (R07412, EC 1.17.99.9). Catalysed by heme a synthase: CEW88_08910.
  Hydroxyproline <=> L-1-Pyrroline-3-hydroxy-5-carboxylate. Hydroxyproline + NAD+ <=> L-1-Pyrroline-3-hydroxy-5-carboxylate + NADH + H+ (R03291, EC 1.5.1.2). Catalysed by pyrroline-5-carboxylate reductase: CEW88_02850, CEW88_04100.
  Hydroxyproline <=> L-1-Pyrroline-3-hydroxy-5-carboxylate. Hydroxyproline + NADP+ <=> L-1-Pyrroline-3-hydroxy-5-carboxylate + NADPH + H+ (R03293, EC 1.5.1.2). Catalysed by pyrroline-5-carboxylate reductase: CEW88_02850, CEW88_04100.
  alpha-D-Ribose 1-phosphate <=> D-Ribose 5-phosphate (R01057, EC 5.4.2.2, 5.4.2.7). Catalysed by phosphoglucomutase: CEW88_07060; phosphopentomutase: CEW88_14705.
  UMP <=> UTP. UTP + H2O <=> UMP + Diphosphate (R00662, EC 3.6.1.9). Catalysed by nucleoside triphosphate diphosphatase: CEW88_09520.
  UMP <=> Uridine. UMP + H2O <=> Uridine + Orthophosphate (R00963, EC 3.1.3.5). Catalysed by 5'/3'-nucleotidase: CEW88_17750; 5'-nucleotidase / UDP-sugar diphosphatase: CEW88_03230.
  UMP <=> Uracil. UMP + Diphosphate <=> Uracil + 5-Phospho-alpha-D-ribose 1-diphosphate (R00966, EC 2.4.2.9). Catalysed by uracil phosphoribosyltransferase: CEW88_14715.
  Thiamin diphosphate <=> Thiamin monophosphate. Thiamin diphosphate + H2O <=> Thiamin monophosphate + Orthophosphate (R00615, EC 3.6.1.-). Catalysed by ribosome biogenesis GTPase / thiamine phosphate phosphatase: rsgA.
  Thiamin diphosphate <=> Thiamin triphosphate. Thiamin diphosphate + ADP <=> Thiamin triphosphate + AMP (R11319, EC 2.7.4.3). Catalysed by adenylate kinase: CEW88_02375, CEW88_05940.
  Inositol 1-phosphate <=> myo-Inositol. Inositol 1-phosphate + H2O <=> myo-Inositol + Orthophosphate (R01185, EC 3.1.3.25). Catalysed by myo-inositol-1(or 4)-monophosphatase: CEW88_13930, CEW88_15225.
  Menaquinone <=> Menaquinol. Menaquinone + H+ + NADH <=> Menaquinol + NAD+ (R02964, EC 1.6.5.2). Catalysed by NAD(P)H dehydrogenase (quinone): CEW88_20395; NAD(P)H dehydrogenase (quinone): wrbA (CEW88_21280); NAD(P)H dehydrogenase (quinone): CEW88_07600.
  4-Hydroxybenzoate <=> 3,4-Dihydroxybenzoate. 4-Hydroxybenzoate + Oxygen + NADPH + H+ <=> 3,4-Dihydroxybenzoate + NADP+ + H2O (R01298, EC 1.14.13.2). Catalysed by p-hydroxybenzoate 3-monooxygenase: pobA (CEW88_20955).
  2-Polyprenyl-6-methoxyphenol <=> 2-Polyprenyl-6-methoxy-1,4-benzoquinone. 2-Polyprenyl-6-methoxyphenol + Oxygen <=> 2-Polyprenyl-6-methoxy-1,4-benzoquinone + H2O (R08773, EC 1.14.13.-). Catalysed by 2-octaprenyl-6-methoxyphenol hydroxylase: CEW88_01675, CEW88_13840.
  2-Polyprenyl-6-methoxy-1,4-benzoquinone <=> 2-Polyprenyl-3-methyl-6-methoxy-1,4-benzoquinone. 2-Polyprenyl-6-methoxy-1,4-benzoquinone + S-Adenosyl-L-methionine <=> 2-Polyprenyl-3-methyl-6-methoxy-1,4-benzoquinone + S-Adenosyl-L-homocysteine (R08774). Catalysed by demethylmenaquinone methyltransferase / 2-methoxy-6-polyprenyl-1,4-benzoquinol methylase: CEW88_00840.
  Links Ubiquinol and Ubiquinone. 2 Ubiquinol + Oxygen + 4 H+ <=> 2 Ubiquinone + 2 H2O + 4 H+ (R11325, EC 7.1.1.7). Catalysed by cytochrome bd ubiquinol oxidase subunit I: CEW88_12165, CEW88_19550, CEW88_21270; cytochrome bd ubiquinol oxidase subunit II: cydB (CEW88_12160), cydB (CEW88_19545), cydB (CEW88_21275).
  Links Ubiquinol and Ubiquinone. 2 Ubiquinol + Oxygen + 8 H+ <=> 2 Ubiquinone + 2 H2O + 8 H+ (R11335, EC 7.1.1.3). Catalysed by cytochrome o ubiquinol oxidase subunit II: cyoA (CEW88_17770); cytochrome o ubiquinol oxidase subunit I: cyoB (CEW88_17775).
  Carboxynorspermidine <=> Norspermidine. Carboxynorspermidine <=> Norspermidine + CO2 (R09082, EC 4.1.1.96). Catalysed by carboxynorspermidine decarboxylase: CEW88_20785.
  meso-2,6-Diaminoheptanedioate <=> UDP-N-acetylmuramoyl-L-alanyl-gamma-D-glutamyl-meso-2,6-diaminopimelate. ATP + UDP-N-acetylmuramoyl-L-alanyl-D-glutamate + meso-2,6-Diaminoheptanedioate <=> ADP + Orthophosphate + UDP-N-acetylmuramoyl-L-alanyl-gamma-D-glutamyl-meso-2,6-diaminopimelate (R02788, EC 6.3.2.13). Catalysed by UDP-N-acetylmuramoyl-L-alanyl-D-glutamate--2,6-diaminopimelate ligase: CEW88_05015.
  UDP-N-acetylmuramoyl-L-alanyl-gamma-D-glutamyl-meso-2,6-diaminopimelate <=> UDP-N-acetylmuramoyl-L-alanyl-D-glutamyl-6-carboxy-L-lysyl-D-alanyl-D-alanine. ATP + UDP-N-acetylmuramoyl-L-alanyl-gamma-D-glutamyl-meso-2,6-diaminopimelate + D-Alanyl-D-alanine <=> ADP + Orthophosphate + UDP-N-acetylmuramoyl-L-alanyl-D-glutamyl-6-carboxy-L-lysyl-D-alanyl-D-alanine (R04617, EC 6.3.2.10). Catalysed by UDP-N-acetylmuramoyl-tripeptide--D-alanyl-D-alanine ligase: CEW88_05020.
  UDP-N-acetylmuramoyl-L-alanyl-D-glutamyl-6-carboxy-L-lysyl-D-alanyl-D-alanine <=> Undecaprenyl-diphospho-N-acetylmuramoyl-L-alanyl-D-glutamyl-meso-2,6-diaminopimeloyl-D-alanyl-D-alanine. UDP-N-acetylmuramoyl-L-alanyl-D-glutamyl-6-carboxy-L-lysyl-D-alanyl-D-alanine + di-trans,poly-cis-Undecaprenyl phosphate <=> UMP + Undecaprenyl-diphospho-N-acetylmuramoyl-L-alanyl-D-glutamyl-meso-2,6-diaminopimeloyl-D-alanyl-D-alanine (R05630, EC 2.7.8.13). Catalysed by phospho-N-acetylmuramoyl-pentapeptide-transferase: CEW88_05025.
  Undecaprenyl-diphospho-N-acetylmuramoyl-L-alanyl-D-glutamyl-meso-2,6-diaminopimeloyl-D-alanyl-D-alanine <=> Undecaprenyl-diphospho-N-acetylmuramoyl-(N-acetylglucosamine)-L-alanyl-D-glutamyl-meso-2,6-diaminopimeloyl-D-alanyl-D-alanine. Undecaprenyl-diphospho-N-acetylmuramoyl-L-alanyl-D-glutamyl-meso-2,6-diaminopimeloyl-D-alanyl-D-alanine + UDP-N-acetyl-alpha-D-glucosamine <=> Undecaprenyl-diphospho-N-acetylmuramoyl-(N-acetylglucosamine)-L-alanyl-D-glutamyl-meso-2,6-diaminopimeloyl-D-alanyl-D-alanine + UDP (R05032, EC 2.4.1.227). Catalysed by UDP-N-acetylglucosamine--N-acetylmuramyl-(pentapeptide) pyrophosphoryl-undecaprenol N-acetylglucosamine transferase: CEW88_05050.
  UDP-glucose <=> D-Glucose 1-phosphate. UDP-glucose + H2O <=> UMP + D-Glucose 1-phosphate (R00287, EC 3.6.1.9). Catalysed by nucleoside triphosphate diphosphatase: CEW88_09520.
  Sucrose <=> D-Glucose + D-Fructose. Sucrose + H2O <=> D-Fructose + D-Glucose (R00801, EC 3.2.1.20). Catalysed by alpha-glucosidase: CEW88_07125.
  Sucrose <=> D-Glucose 1-phosphate. Sucrose + Orthophosphate <=> D-Fructose + D-Glucose 1-phosphate (R00803, EC 2.4.1.7). Catalysed by sucrose phosphorylase: CEW88_05515.
  UDP-glucose <=> Cellulose. UDP-glucose + Cellulose <=> UDP + Cellulose (R02889, EC 2.4.1.12). Catalysed by cellulose synthase (UDP-forming): bcsA (CEW88_03865), bcsA (CEW88_19685).
  Cellobiose <=> D-Glucose. Cellobiose + H2O <=> 2 D-Glucose (R00306, EC 3.2.1.21). Catalysed by beta-glucosidase: CEW88_07100.
  Cellodextrin <=> Cellobiose. Cellodextrin + (n-2) H2O <=> (n-2) D-Glucose + Cellobiose (R02887, EC 3.2.1.21). Catalysed by beta-glucosidase: CEW88_07100.
  beta-D-Glucoside <=> D-Glucose. beta-D-Glucoside + H2O <=> D-Glucose + ROH (R03527, EC 3.2.1.21). Catalysed by beta-glucosidase: CEW88_07100.
  D-Glucuronolactone <=> D-Glucarate. D-Glucuronolactone + NAD+ + 2 H2O <=> D-Glucarate + NADH + H+ (R02957, EC 1.2.1.3). Catalysed by aldehyde dehydrogenase (NAD+): CEW88_12450, CEW88_13950, CEW88_14550, CEW88_16075, CEW88_19170, CEW88_21110.
  5-Dehydro-4-deoxy-D-glucarate <=> 2,5-Dioxopentanoate. 5-Dehydro-4-deoxy-D-glucarate <=> 2,5-Dioxopentanoate + H2O + CO2 (R02279, EC 4.2.1.41). Catalysed by 5-dehydro-4-deoxyglucarate dehydratase: kdgD (CEW88_05330).
  2-Dehydro-3-deoxy-L-arabinonate <=> 2,5-Dioxopentanoate. 2-Dehydro-3-deoxy-L-arabinonate <=> 2,5-Dioxopentanoate + H2O (R02278, EC 4.2.1.43). Catalysed by 2-keto-3-deoxy-L-arabinonate dehydratase: CEW88_03665.
  L-Arabinonate <=> 2-Dehydro-3-deoxy-L-arabinonate. L-Arabinonate <=> 2-Dehydro-3-deoxy-L-arabinonate + H2O (R02522, EC 4.2.1.25). Catalysed by L-arabonate dehydrase: CEW88_14230.
  O-Succinyl-L-homoserine <=> L-Homocysteine. O-Succinyl-L-homoserine + Hydrogen sulfide <=> L-Homocysteine + Succinate (R01288, EC 2.5.1.-). Catalysed by O-succinylhomoserine sulfhydrylase: metZ (CEW88_05685).
  Indole-3-acetaldehyde <=> Indole-3-acetate. Indole-3-acetaldehyde + NAD+ + H2O <=> Indole-3-acetate + NADH + H+ (R02678, EC 1.2.1.3). Catalysed by aldehyde dehydrogenase (NAD+): CEW88_12450, CEW88_13950, CEW88_14550, CEW88_16075, CEW88_19170, CEW88_21110.
  (Indol-3-yl)acetamide <=> Indole-3-acetate. (Indol-3-yl)acetamide + H2O <=> Indole-3-acetate + Ammonia (R03096, EC 3.5.1.4). Catalysed by amidase: CEW88_09700, CEW88_18475.
